# Microbial metabolism in diverse environments - Brevundimonas goettingensis (part 2 of 2)
KEGG pathway bgoe01120
Organism: Brevundimonas goettingensis (Prokaryotes > Bacteria > Alphaproteobacteria > Brevundimonas)
Projected from a reference pathway through KEGG orthologs, so not all of it need apply to this organism.

Further reactions:
L-Glutamate <=> L-Glutamine. 2 L-Glutamate + NADP+ <=> L-Glutamine + 2-Oxoglutarate + NADPH + H+ (R00114, EC 1.4.1.13). Catalysed by glutamate synthase (NADPH) large chain: gltB; glutamate synthase (NADPH) small chain: IFJ75_12510.
L-Glutamate <=> 2-Oxoglutarate. L-Glutamate + NAD+ + H2O <=> 2-Oxoglutarate + Ammonia + NADH + H+ (R00243, EC 1.4.1.2). Catalysed by glutamate dehydrogenase: IFJ75_16470.
2-Oxoglutarate <=> Succinyl-CoA. 2-Oxoglutarate + CoA + NAD+ <=> Succinyl-CoA + CO2 + NADH + H+ (R08549, EC 1.2.1.105). Catalysed by 2-oxoglutarate dehydrogenase E1 component: IFJ75_16115; dihydrolipoyl dehydrogenase: lpdA; 2-oxoglutarate dehydrogenase E2 component (dihydrolipoamide succinyltransferase): odhB (IFJ75_16120).
L-Glutamate <=> L-Glutamyl-tRNA(Glu). tRNA(Glu) + L-Glutamate + ATP <=> L-Glutamyl-tRNA(Glu) + Diphosphate + AMP (R05578, EC 6.1.1.17). Catalysed by glutamyl-tRNA synthetase: IFJ75_03645, IFJ75_06915.
5-Aminolevulinate <=> Porphobilinogen. 2 5-Aminolevulinate <=> Porphobilinogen + 2 H2O (R00036, EC 4.2.1.24). Catalysed by porphobilinogen synthase: hemB (IFJ75_05855).
Porphobilinogen <=> Hydroxymethylbilane. 4 Porphobilinogen + H2O <=> Hydroxymethylbilane + 4 Ammonia (R00084, EC 2.5.1.61). Catalysed by hydroxymethylbilane synthase: hemC (IFJ75_17525).
Hydroxymethylbilane <=> Uroporphyrinogen III. Hydroxymethylbilane <=> Uroporphyrinogen III + H2O (R03165, EC 4.2.1.75). Catalysed by uroporphyrinogen-III synthase: IFJ75_17530.
Uroporphyrinogen III <=> Precorrin 2. 2 S-Adenosyl-L-methionine + Uroporphyrinogen III <=> 2 S-Adenosyl-L-homocysteine + Precorrin 2 (R03194, EC 2.1.1.107). Catalysed by uroporphyrin-III C-methyltransferase / precorrin-2 dehydrogenase / sirohydrochlorin ferrochelatase: cobA (IFJ75_03400).
Precorrin 2 <=> Sirohydrochlorin. Precorrin 2 + NAD+ <=> Sirohydrochlorin + NADH + H+ (R03947, EC 1.3.1.76). Catalysed by uroporphyrin-III C-methyltransferase / precorrin-2 dehydrogenase / sirohydrochlorin ferrochelatase: cobA.
Isocitrate <=> Glyoxylate. Isocitrate <=> Succinate + Glyoxylate (R00479, EC 4.1.3.1). Catalysed by isocitrate/methylisocitrate lyase: IFJ75_11795.
3-Phospho-D-glycerate <=> 3-Phosphonooxypyruvate. 3-Phospho-D-glycerate + NAD+ <=> 3-Phosphonooxypyruvate + NADH + H+ (R01513, EC 1.1.1.95). Catalysed by D-3-phosphoglycerate dehydrogenase / 2-oxoglutarate reductase: IFJ75_03205, serA (IFJ75_09385).
D-Ribose 5-phosphate <=> 5-Phospho-alpha-D-ribose 1-diphosphate. ATP + D-Ribose 5-phosphate <=> AMP + 5-Phospho-alpha-D-ribose 1-diphosphate (R01049, EC 2.7.6.1). Catalysed by ribose-phosphate pyrophosphokinase: IFJ75_12000.
D-Lysine <=> 6-Amino-2-oxohexanoate. D-Lysine + 2-Oxo acid <=> 6-Amino-2-oxohexanoate + D-Amino acid (R02851, EC 2.6.1.21). Catalysed by D-alanine transaminase: IFJ75_07735.
L-Serine <=> O-Acetyl-L-serine. L-Serine + Acetyl-CoA <=> O-Acetyl-L-serine + CoA (R00586, EC 2.3.1.30). Catalysed by serine O-acetyltransferase: cysE (IFJ75_09265).
Hydrogen sulfide + O-Acetyl-L-serine <=> Acetate + L-Cysteine. O-Acetyl-L-serine + Hydrogen sulfide <=> L-Cysteine + Acetate (R00897, EC 2.5.1.47). Catalysed by cysteine synthase: cysK (IFJ75_01140), IFJ75_03380.
L-Serine <=> 5,10-Methylenetetrahydromethanopterin. L-Serine + 5,6,7,8-Tetrahydromethanopterin <=> 5,10-Methylenetetrahydromethanopterin + Glycine + H2O (R09099, EC 2.1.2.1). Catalysed by glycine hydroxymethyltransferase: IFJ75_08760.
2-Phospho-D-glycerate <=> 3-Phospho-D-glycerate (R01518, EC 5.4.2.11). Catalysed by 2,3-bisphosphoglycerate-dependent phosphoglycerate mutase: gpmA (IFJ75_14140).
alpha-D-Glucose 6-phosphate <=> beta-D-Fructose 6-phosphate (R02740, EC 5.3.1.9). Catalysed by glucose-6-phosphate isomerase: pgi.
Homogentisate <=> 4-Maleylacetoacetate. Homogentisate + Oxygen <=> 4-Maleylacetoacetate (R02519, EC 1.13.11.5). Catalysed by homogentisate 1,2-dioxygenase: IFJ75_05130.
4-Maleylacetoacetate <=> 4-Fumarylacetoacetate (R03181, EC 5.2.1.2). Catalysed by maleylacetoacetate isomerase: maiA (IFJ75_16570).
3-Fumarylpyruvate <=> Fumarate + Pyruvate. 3-Fumarylpyruvate + H2O <=> Fumarate + Pyruvate (R01085, EC 3.7.1.20). Catalysed by fumarylpyruvate hydrolase: IFJ75_16565.
4-Hydroxybenzoate <=> Phenol. 4-Hydroxybenzoate <=> Phenol + CO2 (R01238, EC 4.1.1.61). Catalysed by flavin prenyltransferase: IFJ75_02305.
3,4-Dihydroxybenzoate <=> 4-Carboxy-2-hydroxymuconate semialdehyde. 3,4-Dihydroxybenzoate + Oxygen <=> 4-Carboxy-2-hydroxymuconate semialdehyde (R01632, EC 1.13.11.8). Catalysed by protocatechuate 4,5-dioxygenase, alpha chain: ligA (IFJ75_11180); protocatechuate 4,5-dioxygenase, beta chain: IFJ75_11175.
S-(Hydroxymethyl)glutathione <=> S-Formylglutathione. S-(Hydroxymethyl)glutathione + NAD+ <=> S-Formylglutathione + NADH + H+ (R06983, EC 1.1.1.284). Catalysed by S-(hydroxymethyl)glutathione dehydrogenase / alcohol dehydrogenase: IFJ75_00715.
S-Formylglutathione <=> Formate. S-Formylglutathione + H2O <=> Formate + Glutathione (R00527, EC 3.1.2.12). Catalysed by S-formylglutathione hydrolase: fghA (IFJ75_00725).
2-Dehydro-3-deoxy-D-gluconate <=> (4S)-4,6-Dihydroxy-2,5-dioxohexanoate. 2-Dehydro-3-deoxy-D-gluconate + NAD+ <=> (4S)-4,6-Dihydroxy-2,5-dioxohexanoate + NADH + H+ (R01542, EC 1.1.1.127). Catalysed by 2-dehydro-3-deoxy-D-gluconate 5-dehydrogenase: kduD (IFJ75_02970).
L-Aspartate 4-semialdehyde <=> (2S,4S)-4-Hydroxy-2,3,4,5-tetrahydrodipicolinate. L-Aspartate 4-semialdehyde + Pyruvate <=> (2S,4S)-4-Hydroxy-2,3,4,5-tetrahydrodipicolinate + H2O (R10147, EC 4.3.3.7). Catalysed by 4-hydroxy-tetrahydrodipicolinate synthase: IFJ75_07045.
2-Hydroxy-5-carboxymethylmuconate semialdehyde <=> 5-Carboxymethyl-2-hydroxymuconate. 2-Hydroxy-5-carboxymethylmuconate semialdehyde + NADP+ + H2O <=> 5-Carboxymethyl-2-hydroxymuconate + NADPH + H+ (R04419, EC 1.1.1.312). Catalysed by 2-hydroxy-4-carboxymuconate semialdehyde hemiacetal dehydrogenase: IFJ75_11170.
Pimeloyl-CoA <=> 6-Carboxyhex-2-enoyl-CoA. Pimeloyl-CoA + NAD+ <=> 6-Carboxyhex-2-enoyl-CoA + NADH + H+ (R05311, EC 1.3.1.62). Catalysed by pimeloyl-CoA dehydrogenase large subunit: IFJ75_10180; pimeloyl-CoA dehydrogenase small subunit: IFJ75_10185.
3-Hydroxypimeloyl-CoA <=> 3-Oxopimeloyl-CoA. 3-Hydroxypimeloyl-CoA + NAD+ <=> 3-Oxopimeloyl-CoA + NADH + H+ (R05305, EC 1.1.1.35). Catalysed by 3-hydroxyacyl-CoA dehydrogenase / enoyl-CoA hydratase / 3-hydroxybutyryl-CoA epimerase: IFJ75_14875.
3-Oxopimeloyl-CoA <=> Glutaryl-CoA. 3-Oxopimeloyl-CoA + CoA <=> Glutaryl-CoA + Acetyl-CoA (R05586, EC 2.3.1.16). Catalysed by acetyl-CoA acyltransferase: IFJ75_15520.
Xanthine <=> Urate. Xanthine + NAD+ + H2O <=> Urate + NADH + H+ (R02103, EC 1.17.1.4). Catalysed by xanthine dehydrogenase YagR molybdenum-binding subunit: IFJ75_08215; xanthine dehydrogenase YagS FAD-binding subunit: IFJ75_08220; xanthine dehydrogenase YagT iron-sulfur-binding subunit: paoA (IFJ75_08225).
Ammonia <=> L-Glutamine. ATP + L-Glutamate + Ammonia <=> ADP + Orthophosphate + L-Glutamine (R00253, EC 6.3.1.2). Catalysed by glutamine synthetase: glnA (IFJ75_07120).
Acrylic acid <=> Acrylamide. Acrylic acid + Ammonia <=> Acrylamide + H2O (R05551, EC 3.5.1.4). Catalysed by amidase: IFJ75_10235.
3'-Phosphoadenylyl sulfate <=> Adenylyl sulfate. 3'-Phosphoadenylyl sulfate + H2O <=> Adenylyl sulfate + Orthophosphate (R00508, EC 3.1.3.7). Catalysed by 3'(2'), 5'-bisphosphate nucleotidase: cysQ (IFJ75_01015).
O-Succinyl-L-homoserine + Hydrogen sulfide <=> L-Homocysteine + Succinate (R01288, EC 2.5.1.48). Catalysed by cystathionine gamma-synthase: metB (IFJ75_00495).
Thiosulfate <=> Sulfite. Thiosulfate + Cyanide ion <=> Sulfite + Thiocyanate (R01931, EC 2.8.1.1). Catalysed by thiosulfate/3-mercaptopyruvate sulfurtransferase: sseA (IFJ75_05785).
Parapyruvate <=> Pyruvate. Parapyruvate <=> 2 Pyruvate (R00008, EC 4.1.3.17). Catalysed by 4-hydroxy-4-methyl-2-oxoglutarate aldolase: ligK (IFJ75_11200).
D-Glucose 1-phosphate <=> UDP-glucose. UTP + D-Glucose 1-phosphate <=> Diphosphate + UDP-glucose (R00289, EC 2.7.7.9). Catalysed by UTP--glucose-1-phosphate uridylyltransferase: IFJ75_19465.
UDP-glucose <=> UDP-glucuronate. UDP-glucose + H2O + 2 NAD+ <=> UDP-glucuronate + 2 NADH + 2 H+ (R00286, EC 1.1.1.22). Catalysed by UDPglucose 6-dehydrogenase: IFJ75_09815.
4-Carboxy-4-hydroxy-2-oxoadipate <=> Pyruvate + Oxaloacetate. 4-Carboxy-4-hydroxy-2-oxoadipate <=> Oxaloacetate + Pyruvate (R00350, EC 4.1.3.17). Catalysed by 4-hydroxy-4-methyl-2-oxoglutarate aldolase: ligK.
Ethanol <=> Acetaldehyde. Ethanol + NADP+ <=> Acetaldehyde + NADPH + H+ (R00746, EC 1.1.1.2). Catalysed by alcohol dehydrogenase (NADP+): IFJ75_16210.
Ethanol <=> Acetaldehyde. Ethanol + NAD+ <=> Acetaldehyde + NADH + H+ (R00754, EC 1.1.1.1). Catalysed by S-(hydroxymethyl)glutathione dehydrogenase / alcohol dehydrogenase: IFJ75_00715.
D-Fructose 1-phosphate <=> Glycerone phosphate. D-Fructose 1-phosphate <=> Glycerone phosphate + D-Glyceraldehyde (R02568, EC 4.1.2.13). Catalysed by fructose-bisphosphate aldolase, class II: IFJ75_01350.
alpha-D-Glucose <=> beta-D-Glucose (R01602, EC 5.1.3.3). Catalysed by aldose 1-epimerase: IFJ75_18460.
beta-D-Glucose <=> beta-D-Glucose 6-phosphate. ATP + beta-D-Glucose <=> ADP + beta-D-Glucose 6-phosphate (R01600, EC 2.7.1.2). Catalysed by glucokinase: glk (IFJ75_13910).
alpha-D-Glucose <=> alpha-D-Glucose 6-phosphate. ATP + alpha-D-Glucose <=> ADP + alpha-D-Glucose 6-phosphate (R01786, EC 2.7.1.2). Catalysed by glucokinase: glk.
D-Glucose 1-phosphate <=> alpha-D-Glucose 6-phosphate (R00959, EC 5.4.2.2). Catalysed by phosphoglucomutase: IFJ75_00520; phosphomannomutase / phosphoglucomutase: IFJ75_14135.
D-Glucuronate <=> D-Fructuronate (R01482, EC 5.3.1.12). Catalysed by glucuronate isomerase: uxaC.
Pyridoxine <=> Pyridoxal. Pyridoxine + NADP+ <=> Pyridoxal + NADPH + H+ (R01708, EC 1.1.1.65). Catalysed by pyridoxine 4-dehydrogenase: IFJ75_06925.
Pyridoxamine <=> Pyridoxal. Pyridoxamine + H2O + Oxygen <=> Pyridoxal + Ammonia + Hydrogen peroxide (R01710, EC 1.4.3.5). Catalysed by pyridoxamine 5'-phosphate oxidase: pdxH (IFJ75_01750).
Pyridoxine <=> Pyridoxal. Pyridoxine + Oxygen <=> Pyridoxal + Hydrogen peroxide (R01711, EC 1.4.3.5). Catalysed by pyridoxamine 5'-phosphate oxidase: pdxH.
L-Homoserine <=> O-Phospho-L-homoserine. ATP + L-Homoserine <=> ADP + O-Phospho-L-homoserine (R01771, EC 2.7.1.39). Catalysed by homoserine kinase type II: thrB (IFJ75_00510).
O-Phospho-L-homoserine <=> L-Threonine. O-Phospho-L-homoserine + H2O <=> L-Threonine + Orthophosphate (R01466, EC 4.2.3.1). Catalysed by threonine synthase: IFJ75_00525.
L-Threonine <=> Glycine. L-Threonine <=> Glycine + Acetaldehyde (R00751, EC 4.1.2.48). Catalysed by threonine aldolase: IFJ75_10555.
L-Homoserine <=> L-Aspartate 4-semialdehyde. L-Homoserine + NAD+ <=> L-Aspartate 4-semialdehyde + NADH + H+ (R01773, EC 1.1.1.3). Catalysed by homoserine dehydrogenase: IFJ75_00505.
L-Homoserine <=> L-Aspartate 4-semialdehyde. L-Homoserine + NADP+ <=> L-Aspartate 4-semialdehyde + NADPH + H+ (R01775, EC 1.1.1.3). Catalysed by homoserine dehydrogenase: IFJ75_00505.
L-Homoserine <=> O-Succinyl-L-homoserine. Succinyl-CoA + L-Homoserine <=> CoA + O-Succinyl-L-homoserine (R01777, EC 2.3.1.46). Catalysed by homoserine O-acetyltransferase/O-succinyltransferase: IFJ75_00500, IFJ75_05840.
Pectin <=> Pectate. Pectin + n H2O <=> n Methanol + Pectate (R02362, EC 3.1.1.11). Catalysed by pectinesterase: IFJ75_03670, IFJ75_08360, IFJ75_11010.
D-Mannonate <=> D-Fructuronate. D-Mannonate + NAD+ <=> D-Fructuronate + NADH + H+ (R02454, EC 1.1.1.57). Catalysed by fructuronate reductase: IFJ75_02675.
N-Succinyl-LL-2,6-diaminoheptanedioate <=> LL-2,6-Diaminoheptanedioate. N-Succinyl-LL-2,6-diaminoheptanedioate + H2O <=> Succinate + LL-2,6-Diaminoheptanedioate (R02734, EC 3.5.1.18). Catalysed by succinyl-diaminopimelate desuccinylase: dapE (IFJ75_14730).
LL-2,6-Diaminoheptanedioate <=> meso-2,6-Diaminoheptanedioate (R02735, EC 5.1.1.7). Catalysed by diaminopimelate epimerase: IFJ75_16430.
meso-2,6-Diaminoheptanedioate <=> L-Lysine. meso-2,6-Diaminoheptanedioate <=> L-Lysine + CO2 (R00451, EC 4.1.1.20). Catalysed by diaminopimelate decarboxylase: lysA (IFJ75_14980).
Vanillate <=> 5-Carboxyvanillic acid. 5-Carboxyvanillic acid <=> Vanillate + CO2 (R09278). Catalysed by 5-carboxyvanillate decarboxylase: IFJ75_14400.
7-Methyl-3-oxo-6-octenoyl-CoA <=> 5-Methylhex-4-enoyl-CoA + Acetyl-CoA. 7-Methyl-3-oxo-6-octenoyl-CoA + CoA <=> 5-Methylhex-4-enoyl-CoA + Acetyl-CoA (R08091, EC 2.3.1.16). Catalysed by acetyl-CoA acyltransferase: IFJ75_15520.
(2E)-5-Methylhexa-2,4-dienoyl-CoA <=> 3-Hydroxy-5-methylhex-4-enoyl-CoA. (2E)-5-Methylhexa-2,4-dienoyl-CoA + H2O <=> 3-Hydroxy-5-methylhex-4-enoyl-CoA (R08093, EC 4.2.1.17). Catalysed by 3-hydroxyacyl-CoA dehydrogenase / enoyl-CoA hydratase / 3-hydroxybutyryl-CoA epimerase: IFJ75_14875.
3-Hydroxy-5-methylhex-4-enoyl-CoA <=> 5-Methyl-3-oxo-4-hexenoyl-CoA. 3-Hydroxy-5-methylhex-4-enoyl-CoA + NAD+ <=> 5-Methyl-3-oxo-4-hexenoyl-CoA + NADH + H+ (R08094, EC 1.1.1.35). Catalysed by 3-hydroxyacyl-CoA dehydrogenase / enoyl-CoA hydratase / 3-hydroxybutyryl-CoA epimerase: IFJ75_14875.
5-Methyl-3-oxo-4-hexenoyl-CoA <=> 3-Methylcrotonyl-CoA. 5-Methyl-3-oxo-4-hexenoyl-CoA + CoA <=> 3-Methylcrotonyl-CoA + Acetyl-CoA (R08095, EC 2.3.1.16). Catalysed by acetyl-CoA acyltransferase: IFJ75_15520.
O-Phospho-L-serine <=> 3-Phosphonooxypyruvate. O-Phospho-L-serine + 2-Oxoglutarate <=> 3-Phosphonooxypyruvate + L-Glutamate (R04173, EC 2.6.1.52). Catalysed by phosphoserine aminotransferase: IFJ75_01320.
2,3,4,5-Tetrahydrodipicolinate <=> (2S,4S)-4-Hydroxy-2,3,4,5-tetrahydrodipicolinate. 2,3,4,5-Tetrahydrodipicolinate + NAD+ + H2O <=> (2S,4S)-4-Hydroxy-2,3,4,5-tetrahydrodipicolinate + NADH + H+ (R04198, EC 1.17.1.8). Catalysed by 4-hydroxy-tetrahydrodipicolinate reductase: IFJ75_16005.
2,3,4,5-Tetrahydrodipicolinate <=> (2S,4S)-4-Hydroxy-2,3,4,5-tetrahydrodipicolinate. 2,3,4,5-Tetrahydrodipicolinate + NADP+ + H2O <=> (2S,4S)-4-Hydroxy-2,3,4,5-tetrahydrodipicolinate + NADPH + H+ (R04199, EC 1.17.1.8). Catalysed by 4-hydroxy-tetrahydrodipicolinate reductase: IFJ75_16005.
Protoanemonin <=> cis-Acetylacrylate. Protoanemonin + H2O <=> cis-Acetylacrylate (R05510, EC 3.1.1.45). Catalysed by carboxymethylenebutenolidase: IFJ75_16030.
2-Hydroxy-2-hydropyrone-4,6-dicarboxylate <=> 2-Pyrone-4,6-dicarboxylate. 2-Hydroxy-2-hydropyrone-4,6-dicarboxylate + NAD+ <=> 2-Pyrone-4,6-dicarboxylate + NADH + H+ (R04278, EC 1.1.1.312). Catalysed by 2-hydroxy-4-carboxymuconate semialdehyde hemiacetal dehydrogenase: IFJ75_11170.
2-Pyrone-4,6-dicarboxylate <=> (1E)-4-Oxobut-1-ene-1,2,4-tricarboxylate. 2-Pyrone-4,6-dicarboxylate + H2O <=> (1E)-4-Oxobut-1-ene-1,2,4-tricarboxylate (R04277, EC 3.1.1.57). Catalysed by 2-pyrone-4,6-dicarboxylate lactonase: IFJ75_11210.
2-Hydroxy-2-hydropyrone-4,6-dicarboxylate <=> 2-Pyrone-4,6-dicarboxylate. 2-Hydroxy-2-hydropyrone-4,6-dicarboxylate + NADP+ <=> 2-Pyrone-4,6-dicarboxylate + NADPH + H+ (R04279, EC 1.1.1.312). Catalysed by 2-hydroxy-4-carboxymuconate semialdehyde hemiacetal dehydrogenase: IFJ75_11170.
2,3,4,5-Tetrahydrodipicolinate <=> N-Succinyl-2-L-amino-6-oxoheptanedioate. Succinyl-CoA + 2,3,4,5-Tetrahydrodipicolinate + H2O <=> CoA + N-Succinyl-2-L-amino-6-oxoheptanedioate (R04365, EC 2.3.1.117). Catalysed by 2,3,4,5-tetrahydropyridine-2,6-dicarboxylate N-succinyltransferase: dapD (IFJ75_18420).
N-Succinyl-LL-2,6-diaminoheptanedioate <=> N-Succinyl-2-L-amino-6-oxoheptanedioate. N-Succinyl-LL-2,6-diaminoheptanedioate + 2-Oxoglutarate <=> N-Succinyl-2-L-amino-6-oxoheptanedioate + L-Glutamate (R04475, EC 2.6.1.17). Catalysed by acetylornithine/N-succinyldiaminopimelate aminotransferase: IFJ75_14900; N-succinyldiaminopimelate aminotransferase: IFJ75_02465.
4-Carboxy-4-hydroxy-2-oxoadipate <=> (1E,3E)-4-Hydroxybuta-1,3-diene-1,2,4-tricarboxylate. 4-Carboxy-4-hydroxy-2-oxoadipate <=> (1E)-4-Oxobut-1-ene-1,2,4-tricarboxylate + H2O (R04478, EC 4.2.1.83). Catalysed by 4-oxalmesaconate hydratase: IFJ75_11185, IFJ75_11325.
(1E,3E)-4-Hydroxybuta-1,3-diene-1,2,4-tricarboxylate <=> (1E)-4-Oxobut-1-ene-1,2,4-tricarboxylate. (1E)-4-Oxobut-1-ene-1,2,4-tricarboxylate <=> (1E,3E)-4-Hydroxybuta-1,3-diene-1,2,4-tricarboxylate (R07839, EC 5.3.2.8). Catalysed by 4-oxalomesaconate tautomerase: IFJ75_11205.
cis-4-Carboxymethylenebut-2-en-4-olide <=> 2-Maleylacetate. cis-4-Carboxymethylenebut-2-en-4-olide + H2O <=> 2-Maleylacetate (R03893, EC 3.1.1.45). Catalysed by carboxymethylenebutenolidase: IFJ75_16030.
trans-3-Chloro-2-propene-1-ol <=> trans-3-Chloroallyl aldehyde. trans-3-Chloro-2-propene-1-ol + NAD+ <=> trans-3-Chloroallyl aldehyde + NADH + H+ (R05233, EC 1.1.1.1). Catalysed by S-(hydroxymethyl)glutathione dehydrogenase / alcohol dehydrogenase: IFJ75_00715.
cis-3-Chloro-2-propene-1-ol <=> cis-3-Chloroallyl aldehyde. cis-3-Chloro-2-propene-1-ol + NAD+ <=> cis-3-Chloroallyl aldehyde + NADH + H+ (R05234, EC 1.1.1.1). Catalysed by S-(hydroxymethyl)glutathione dehydrogenase / alcohol dehydrogenase: IFJ75_00715.
4-Hydroxyphthalate <=> 3-Hydroxybenzoate. 4-Hydroxyphthalate <=> 3-Hydroxybenzoate + CO2 (R05375, EC 4.1.1.55). Catalysed by 4,5-dihydroxyphthalate decarboxylase: IFJ75_11330.
Benzoylacetyl-CoA <=> Benzoyl-CoA. Benzoylacetyl-CoA + CoA <=> Benzoyl-CoA + Acetyl-CoA (R05506, EC 2.3.1.16). Catalysed by acetyl-CoA acyltransferase: IFJ75_15520.
Phenylpropanoate <=> cis-3-(Carboxy-ethyl)-3,5-cyclo-hexadiene-1,2-diol. Phenylpropanoate + Oxygen + NADH + H+ <=> cis-3-(Carboxy-ethyl)-3,5-cyclo-hexadiene-1,2-diol + NAD+ (R06782, EC 1.14.12.19). Catalysed by 3-phenylpropionate/trans-cinnamate dioxygenase ferredoxin reductase component: IFJ75_03665.
cis-2-Chloro-4-carboxymethylenebut-2-en-1,4-olide <=> 2-Chloromaleylacetate. cis-2-Chloro-4-carboxymethylenebut-2-en-1,4-olide + H2O <=> 2-Chloromaleylacetate (R05511, EC 3.1.1.45). Catalysed by carboxymethylenebutenolidase: IFJ75_16030.
trans-4-Carboxymethylenebut-2-en-4-olide <=> 2-Maleylacetate. trans-4-Carboxymethylenebut-2-en-4-olide + H2O <=> 2-Maleylacetate (R06838, EC 3.1.1.45). Catalysed by carboxymethylenebutenolidase: IFJ75_16030.
D-Mannonate <=> 2-Dehydro-3-deoxy-D-gluconate. D-Mannonate <=> 2-Dehydro-3-deoxy-D-gluconate + H2O (R05606, EC 4.2.1.8). Catalysed by mannonate dehydratase: IFJ75_09085.
2,5-Dichloro-carboxymethylenebut-2-en-4-olide <=> 2,5-Dichloro-4-oxohex-2-enedioate. 2,5-Dichloro-carboxymethylenebut-2-en-4-olide + H2O <=> 2,5-Dichloro-4-oxohex-2-enedioate (R06835, EC 3.1.1.45). Catalysed by carboxymethylenebutenolidase: IFJ75_16030.
1-Hydroxymethylnaphthalene <=> 1-Naphthaldehyde. 1-Hydroxymethylnaphthalene + NAD+ <=> 1-Naphthaldehyde + NADH + H+ (R06917, EC 1.1.1.1). Catalysed by S-(hydroxymethyl)glutathione dehydrogenase / alcohol dehydrogenase: IFJ75_00715.
(2-Naphthyl)methanol <=> 2-Naphthaldehyde. (2-Naphthyl)methanol + NAD+ <=> 2-Naphthaldehyde + NADH + H+ (R06927, EC 1.1.1.1). Catalysed by S-(hydroxymethyl)glutathione dehydrogenase / alcohol dehydrogenase: IFJ75_00715.
2-Phenylacetamide <=> Phenylacetic acid. 2-Phenylacetamide + H2O <=> Phenylacetic acid + Ammonia (R02540, EC 3.5.1.4). Catalysed by amidase: IFJ75_10235.
Benzamide <=> Benzoate. Benzamide + H2O <=> Benzoate + Ammonia (R05590, EC 3.5.1.4). Catalysed by amidase: IFJ75_10235.
5-Fluoromuconolactone <=> 2-Maleylacetate. 5-Fluoromuconolactone + H2O <=> 2-Maleylacetate + Hydrofluoric acid (R08120, EC 3.1.1.45). Catalysed by carboxymethylenebutenolidase: IFJ75_16030.
4-Fluoromuconolactone <=> 2-Maleylacetate. 4-Fluoromuconolactone + H2O <=> 2-Maleylacetate + Hydrofluoric acid (R08121, EC 3.1.1.45). Catalysed by carboxymethylenebutenolidase: IFJ75_16030.
2,3,5-Trichlorodienelactone <=> 2,3,5-Trichloromaleylacetate. 2,3,5-Trichlorodienelactone + H2O <=> 2,3,5-Trichloromaleylacetate (R09136, EC 3.1.1.45). Catalysed by carboxymethylenebutenolidase: IFJ75_16030.
3-Chloro-2-methyldienelactone <=> 3-Chloro-2-methylmaleylacetate. 3-Chloro-2-methyldienelactone + H2O <=> 3-Chloro-2-methylmaleylacetate (R09220, EC 3.1.1.45). Catalysed by carboxymethylenebutenolidase: IFJ75_16030.
2-Chloro-5-methyl-cis-dienelactone <=> 2-Chloro-5-methylmaleylacetate. 2-Chloro-5-methyl-cis-dienelactone + H2O <=> 2-Chloro-5-methylmaleylacetate (R09222, EC 3.1.1.45). Catalysed by carboxymethylenebutenolidase: IFJ75_16030.
3-O-Methylgallate <=> 2-Pyrone-4,6-dicarboxylate. 3-O-Methylgallate + Oxygen <=> 2-Pyrone-4,6-dicarboxylate + Methanol (R04280, EC 1.13.11.8). Catalysed by protocatechuate 4,5-dioxygenase, alpha chain: ligA; protocatechuate 4,5-dioxygenase, beta chain: IFJ75_11175.
Gallate <=> (1E)-4-Oxobut-1-ene-1,2,4-tricarboxylate. Gallate + Oxygen <=> (1E)-4-Oxobut-1-ene-1,2,4-tricarboxylate (R09565, EC 1.13.11.8). Catalysed by protocatechuate 4,5-dioxygenase, alpha chain: ligA; protocatechuate 4,5-dioxygenase, beta chain: IFJ75_11175.
3-O-Methylgallate <=> 4-Carboxy-2-hydroxy-6-methoxy-6-oxohexa-2,4-dienoate. 3-O-Methylgallate + Oxygen <=> 4-Carboxy-2-hydroxy-6-methoxy-6-oxohexa-2,4-dienoate (R09272, EC 1.13.11.8). Catalysed by protocatechuate 4,5-dioxygenase, alpha chain: ligA; protocatechuate 4,5-dioxygenase, beta chain: IFJ75_11175.
3,24-Dioxocholest-4-en-26-oyl-CoA <=> 3-Oxochol-4-en-24-oyl-CoA. 3,24-Dioxocholest-4-en-26-oyl-CoA + CoA <=> 3-Oxochol-4-en-24-oyl-CoA + Propanoyl-CoA (R13467, EC 2.3.1.16). Catalysed by acetyl-CoA acyltransferase: IFJ75_15520.
3,22-Dioxochol-4-en-24-oyl-CoA <=> 3-Oxopregnene-20-carboxyl-CoA. 3,22-Dioxochol-4-en-24-oyl-CoA + CoA <=> 3-Oxopregnene-20-carboxyl-CoA + Acetyl-CoA (R13471, EC 2.3.1.16). Catalysed by acetyl-CoA acyltransferase: IFJ75_15520.
3-[(3aS,4S,5R,7aS)-5-Hydroxy-7a-methyl-1-oxooctahydro-1H-inden-4-yl]-3-oxopropanoyl-CoA <=> (3aS,4S,5R,7aS)-5-Hydroxy-7a-methyl-1-oxooctahydro-1H-indene-4-carboxyl-CoA + Acetyl-CoA. 3-[(3aS,4S,5R,7aS)-5-Hydroxy-7a-methyl-1-oxooctahydro-1H-inden-4-yl]-3-oxopropanoyl-CoA + CoA <=> (3aS,4S,5R,7aS)-5-Hydroxy-7a-methyl-1-oxooctahydro-1H-indene-4-carboxyl-CoA + Acetyl-CoA (R13479, EC 2.3.1.16). Catalysed by acetyl-CoA acyltransferase: IFJ75_15520.
9-Carboxy-6-methyl-3,7-dioxononanoyl-CoA <=> 7-Carboxy-4-methyl-5-oxoheptanoyl-CoA. 9-Carboxy-6-methyl-3,7-dioxononanoyl-CoA + CoA <=> 7-Carboxy-4-methyl-5-oxoheptanoyl-CoA + Acetyl-CoA (R13483, EC 2.3.1.16). Catalysed by acetyl-CoA acyltransferase: IFJ75_15520.

Other genes on the map:
IFJ75_18015: CoA transferase [K01796; EC 5.1.99.4]
kduI (IFJ75_02975): 5-dehydro-4-deoxy-D-glucuronate isomerase [K01815; EC 5.3.1.17]
IFJ75_16405: (2Fe-2S)-binding protein [K04755]
IFJ75_15125: LLM class flavin-dependent oxidoreductase [K17228; EC 1.14.14.35]

Modules complete in this genome:
Pentose phosphate pathway, non-oxidative phase, fructose-6P => ribose-5P (M00007)
Entner-Doudoroff pathway, glucose-6P => glyceraldehyde-3P + pyruvate (M00008)
Assimilatory sulfate reduction, sulfate => H2S (M00176)
CAM (Crassulacean acid metabolism), dark (M00168)
CAM (Crassulacean acid metabolism), light (M00169)

Related pathways:
Glycolysis / Gluconeogenesis; Citrate cycle (TCA cycle); Pentose phosphate pathway; Fructose and mannose metabolism; Ascorbate and aldarate metabolism; Purine metabolism; Glycine, serine and threonine metabolism; Lysine biosynthesis; Lysine degradation; Tyrosine metabolism; Phenylalanine metabolism; Chlorocyclohexane and chlorobenzene degradation; Benzoate degradation; Fluorobenzoate degradation; Inositol phosphate metabolism; Pyruvate metabolism; Toluene degradation; Polycyclic aromatic hydrocarbon degradation; Chloroalkane and chloroalkene degradation; Naphthalene degradation; Aminobenzoate degradation; Glyoxylate and dicarboxylate metabolism; Styrene degradation; Methane metabolism; Carbon fixation by Calvin cycle; Other carbon fixation pathways; Vitamin B6 metabolism; Nicotinate and nicotinamide metabolism; Pinene, camphor and geraniol degradation; Nitrogen metabolism; Sulfur metabolism; Caprolactam degradation
